Pathway: Metabolic pathways - Otolemur garnettii (small-eared galago) (part 9 of 15)
KEGG pathway oga01100
Organism: Otolemur garnettii (small-eared galago) (Eukaryotes > Animals > Mammals > Primates)
Genes are placed on KEGG's reference pathway by orthology. The organism may not use every step.

[Further reactions]
- Phenylpyruvate <=> 2-Hydroxy-3-phenylpropenoate (R01378, EC 5.3.2.1). Catalysed by phenylpyruvate tautomerase: MIF (100955945).
- L-Phenylalanine <=> Phenylpyruvate. L-Phenylalanine + H2O + Oxygen <=> Phenylpyruvate + Ammonia + Hydrogen peroxide (R00689, EC 1.4.3.2). Catalysed by L-amino-acid oxidase: IL4I1.
- Phenylacetic acid <=> Phenylacetaldehyde. Phenylacetaldehyde + NAD+ + H2O <=> Phenylacetic acid + NADH + H+ (R02536, EC 1.2.1.5). Catalysed by aldehyde dehydrogenase (NAD(P)+): ALDH3A1, ALDH3B1, 100964086.
- Phenylacetic acid <=> Phenylacetaldehyde. Phenylacetaldehyde + NADP+ + H2O <=> Phenylacetic acid + NADPH + H+ (R02537, EC 1.2.1.5). Catalysed by aldehyde dehydrogenase (NAD(P)+): ALDH3A1, ALDH3B1, 100964086.
- 3-Fumarylpyruvate <=> Fumarate + Pyruvate. 3-Fumarylpyruvate + H2O <=> Fumarate + Pyruvate (R01085, EC 3.7.1.5). Catalysed by acylpyruvate hydrolase: FAHD1 (100953674).
- Gentisate aldehyde <=> 2,5-Dihydroxybenzoate. 2,5-Dihydroxybenzoate + Hydrogen peroxide <=> Gentisate aldehyde + Oxygen + H2O (R02657, EC 1.2.3.1). Catalysed by aldehyde oxidase: AOX2, AOX4, AOX1.
- L-Phenylalanine <=> Phenethylamine. L-Phenylalanine <=> Phenethylamine + CO2 (R00699, EC 4.1.1.28). Catalysed by aromatic-L-amino-acid/L-tryptophan decarboxylase: DDC.
- L-Phenylalanine <=> L-Tyrosine. Tetrahydrobiopterin + L-Phenylalanine + Oxygen <=> Dihydrobiopterin + L-Tyrosine + H2O (R01795, EC 1.14.16.1). Catalysed by phenylalanine-4-hydroxylase: PAH (100950776).
- L-Tyrosine + 3,4-Dihydroxy-L-phenylalanine <=> Dopaquinone. 3,4-Dihydroxy-L-phenylalanine + L-Tyrosine + Oxygen <=> Dopaquinone + 3,4-Dihydroxy-L-phenylalanine + H2O (R02078, EC 1.14.18.1). Catalysed by tyrosinase: TYR.
- 3-(4-Hydroxyphenyl)pyruvate <=> 2-Hydroxy-3-(4-hydroxyphenyl)propenoate (R03342, EC 5.3.2.1). Catalysed by phenylpyruvate tautomerase: MIF.
- 4-Hydroxyphenylacetaldehyde <=> 4-Hydroxyphenylacetate. 4-Hydroxyphenylacetaldehyde + NAD+ + H2O <=> 4-Hydroxyphenylacetate + NADH + H+ (R02695, EC 1.2.1.5). Catalysed by aldehyde dehydrogenase (NAD(P)+): ALDH3A1, ALDH3B1, 100964086.
- 4-Hydroxyphenylacetaldehyde <=> 4-Hydroxyphenylacetate. 4-Hydroxyphenylacetaldehyde + NADP+ + H2O <=> 4-Hydroxyphenylacetate + NADPH + H+ (R02697, EC 1.2.1.5). Catalysed by aldehyde dehydrogenase (NAD(P)+): ALDH3A1, ALDH3B1, 100964086.
- Mandelonitrile <=> Prunasin. Prunasin + H2O <=> Mandelonitrile + D-Glucose (R02558, EC 3.2.1.21). Catalysed by beta-glucosidase: 100965635.
- Prunasin <=> Amygdalin. Prunasin + D-Glucose <=> Amygdalin + H2O (R02985, EC 3.2.1.21). Catalysed by beta-glucosidase: 100965635.
- Quercetin <=> Isoquercitrin. Isoquercitrin + H2O <=> Quercetin + beta-D-Glucose (R13065, EC 3.2.1.21). Catalysed by beta-glucosidase: 100965635.
- 4-Coumaryl alcohol <=> p-Hydroxyphenyl lignin (R04007, EC 1.11.1.7). Catalysed by peroxiredoxin 6: PRDX6 (100949747).
- Coniferyl alcohol <=> Guaiacyl lignin (R02596, EC 1.11.1.7). Catalysed by peroxiredoxin 6: PRDX6.
- Sinapyl alcohol <=> Syringyl lignin (R03919, EC 1.11.1.7). Catalysed by peroxiredoxin 6: PRDX6.
- cis-Aconitate <=> Itaconate. cis-Aconitate <=> Itaconate + CO2 (R02243, EC 4.1.1.6). Catalysed by aconitate decarboxylase: ACOD1 (100948824).
- Citrate <=> beta-Citryl-L-glutamate. ATP + Citrate + L-Glutamate <=> ADP + Orthophosphate + beta-Citryl-L-glutamate (R10677, EC 6.3.1.17). Catalysed by beta-citrylglutamate/N-acetylaspartylglutamate synthase: RIMKLB (100941690).
- 3-Phospho-D-glyceroyl phosphate <=> 2,3-Bisphospho-D-glycerate (R01662, EC 5.4.2.4). Catalysed by bisphosphoglycerate/phosphoglycerate mutase: BPGM.
- 2,3-Bisphospho-D-glycerate <=> 3-Phospho-D-glycerate. 2,3-Bisphospho-D-glycerate + Protein histidine <=> 3-Phospho-D-glycerate + Protein N(tau)-phospho-L-histidine (R01516, EC 5.4.2.11). Catalysed by bisphosphoglycerate/phosphoglycerate mutase: BPGM.
- 2,3-Bisphospho-D-glycerate <=> 2-Phospho-D-glycerate. 2,3-Bisphospho-D-glycerate + H2O <=> 2-Phospho-D-glycerate + Orthophosphate (R09532, EC 3.1.3.80). Catalysed by multiple inositol-polyphosphate phosphatase / 2,3-bisphosphoglycerate 3-phosphatase: MINPP1 (100958011).
- D-Ribulose 5-phosphate <=> D-Ribulose. ATP + D-Ribulose <=> ADP + D-Ribulose 5-phosphate (R01526, EC 2.7.1.47). Catalysed by D-ribulokinase: FGGY (100949795).
- GTP <=> GMP. GTP + H2O <=> GMP + Diphosphate (R00426, EC 3.6.1.9). Catalysed by ectonucleotide pyrophosphatase/phosphodiesterase family member 1/3: ENPP1, ENPP3.
- GMP <=> GDP. GDP + H2O <=> GMP + Orthophosphate (R00328, EC 3.6.1.5, 3.6.1.6). Catalysed by apyrase: ENTPD1, ENTPD8, ENTPD3; ectonucleoside triphosphate diphosphohydrolase 5/6: ENTPD5 (100947642), ENTPD6 (100956343); soluble calcium-activated nucleotidase 1: CANT1 (100959410); ectonucleoside triphosphate diphosphohydrolase 4: ENTPD4 (100965530).
- GDP <=> GTP. GTP + H2O <=> GDP + Orthophosphate (R00335, EC 3.6.1.5). Catalysed by apyrase: ENTPD1, ENTPD8, ENTPD3.
- Guanosine 3'-diphosphate 5'-triphosphate <=> Guanosine 3',5'-bis(diphosphate). Guanosine 3'-diphosphate 5'-triphosphate + H2O <=> Guanosine 3',5'-bis(diphosphate) + Orthophosphate (R03409, EC 3.6.1.11). Catalysed by exopolyphosphatase: PRUNE1 (100948771).
- Guanosine 3',5'-bis(diphosphate) <=> GDP. Guanosine 3',5'-bis(diphosphate) + H2O <=> GDP + Diphosphate (R00336, EC 3.1.7.2). Catalysed by guanosine-3',5'-bis(diphosphate) 3'-pyrophosphohydrolase: HDDC3 (100956995).
- GDP <=> GTP. GTP + Pyruvate <=> GDP + Phosphoenolpyruvate (R00430, EC 2.7.1.40). Catalysed by pyruvate kinase: PKM; pyruvate kinase isozymes R/L: PKLR.
- GTP <=> 3',5'-Cyclic GMP. GTP <=> 3',5'-Cyclic GMP + Diphosphate (R00434, EC 4.6.1.1, 4.6.1.2). Catalysed by adenylate cyclase 1: ADCY1 (100955472); adenylate cyclase 2: ADCY2 (100941250); adenylate cyclase 3: ADCY3 (100942592); adenylate cyclase 4: ADCY4 (100949638); adenylate cyclase 5: ADCY5 (100942320); adenylate cyclase 6: ADCY6 (100963748); adenylate cyclase 7: ADCY7 (100956925); adenylate cyclase 8: ADCY8 (100952034); adenylate cyclase 9: ADCY9 (100943767); adenylate cyclase 10: 100952087, ADCY10 (100962344); guanylate cyclase soluble subunit alpha: GUCY1A1 (100949963), GUCY1A2 (100950075); guanylate cyclase soluble subunit beta: 100957802; heat-stable enterotoxin receptor: GUCY2C (100951382); guanylate cyclase 2D/E: 100945296, GUCY2D (100959975); guanylate cyclase 2F: GUCY2F (100946351); atrial natriuretic peptide receptor 1: NPR1 (100954576); atrial natriuretic peptide receptor 2: NPR2 (100944781); guanylate cyclase 2G: 100951655.
- 3',5'-Cyclic GMP <=> GMP. 3',5'-Cyclic GMP + H2O <=> GMP (R01234, EC 3.1.4.17, 3.1.4.35). Catalysed by rod cGMP-specific 3',5'-cyclic phosphodiesterase subunit alpha: PDE6A (100953086); cGMP-inhibited 3',5'-cyclic phosphodiesterase B: PDE3B (100961357); dual 3',5'-cyclic-AMP and -GMP phosphodiesterase 11: PDE11A (100951251); calcium/calmodulin-dependent 3',5'-cyclic nucleotide phosphodiesterase: PDE1B (100952295), PDE1A (100953359), PDE1C (100960156); rod cGMP-specific 3',5'-cyclic phosphodiesterase subunit beta: PDE6B (100958015); cone cGMP-specific 3',5'-cyclic phosphodiesterase subunit alpha': PDE6C (100945952); retinal rod rhodopsin-sensitive cGMP 3',5'-cyclic phosphodiesterase subunit delta: PDE6D (100947423); retinal rod rhodopsin-sensitive cGMP 3',5'-cyclic phosphodiesterase subunit gamma: PDE6G (100941018); retinal cone rhodopsin-sensitive cGMP 3',5'-cyclic phosphodiesterase subunit gamma: PDE6H (100942735); high affinity cGMP-specific 3',5'-cyclic phosphodiesterase 9: PDE9A (100964918); cGMP-specific 3',5'-cyclic phosphodiesterase: PDE5A (100954045); cGMP-dependent 3',5'-cyclic phosphodiesterase: PDE2A (100942013); cAMP and cAMP-inhibited cGMP 3',5'-cyclic phosphodiesterase 10: PDE10A (100963741); cGMP-inhibited 3',5'-cyclic phosphodiesterase A: PDE3A (100965949).
- Guanine <=> GMP. GMP + Diphosphate <=> Guanine + 5-Phospho-alpha-D-ribose 1-diphosphate (R01229, EC 2.4.2.8). Catalysed by hypoxanthine phosphoribosyltransferase: HPRT1 (100950751).
- Xanthine <=> Xanthosine 5'-phosphate. Xanthosine 5'-phosphate + Diphosphate <=> Xanthine + 5-Phospho-alpha-D-ribose 1-diphosphate (R02142, EC 2.4.2.8). Catalysed by hypoxanthine phosphoribosyltransferase: HPRT1.
- Xanthosine 5'-phosphate <=> Xanthosine. Xanthosine 5'-phosphate + H2O <=> Xanthosine + Orthophosphate (R02719, EC 3.1.3.5). Catalysed by 5'-nucleotidase: NT5C1A, NT5M, NT5C, NT5C2, NT5C1B; 5'-nucleotidase: NT5E.
- Xanthosine <=> Xanthine. Xanthosine + Orthophosphate <=> Xanthine + alpha-D-Ribose 1-phosphate (R02297, EC 2.4.2.1). Catalysed by purine-nucleoside phosphorylase: PNP.
- 1-Methylxanthine <=> 1,7-Dimethylxanthine. 1,7-Dimethylxanthine <=> 1-Methylxanthine (R07943, EC 1.14.14.1). Catalysed by cytochrome P450 family 1 subfamily A2: CYP1A2.
- 1,7-Dimethylxanthine <=> 5-Acetylamino-6-formylamino-3-methyluracil (R07940, EC 2.3.1.5). Catalysed by arylamine N-acetyltransferase: 100944436, 100964262, 100964577.
- 1,7-Dimethylxanthine <=> 1,7-Dimethyluric acid (R07945, EC 1.14.14.1). Catalysed by cytochrome P450 family 1 subfamily A2: CYP1A2.
- 1,7-Dimethylxanthine <=> 1,7-Dimethyluric acid. 1,7-Dimethylxanthine + Oxygen + H2O <=> 1,7-Dimethyluric acid + Hydrogen peroxide (R07977, EC 1.17.3.2). Catalysed by xanthine dehydrogenase/oxidase: XDH.
- dGTP <=> dGMP. dGTP + H2O <=> dGMP + Diphosphate (R01855, EC 3.6.1.-). Catalysed by XTP/dITP diphosphohydrolase: ITPA (100947030).
- Deoxyguanosine <=> dGMP. ATP + Deoxyguanosine <=> ADP + dGMP (R01967, EC 2.7.1.113). Catalysed by deoxycitidine/deoxyadenosine/deoxyguanosine kinase: DCK (100943091); deoxyguanosine kinase: DGUOK (100946008).
- Deoxyguanosine <=> dGMP. dGMP + H2O <=> Deoxyguanosine + Orthophosphate (R01968, EC 3.1.3.5, 3.1.3.89). Catalysed by 5'-nucleotidase: NT5C1A, NT5M, NT5C, NT5C2, NT5C1B; 5'-deoxynucleotidase: HDDC2 (100951811); 5'-nucleotidase: NT5E.
- Deoxyguanosine <=> Guanine. Deoxyguanosine + Orthophosphate <=> Guanine + 2-Deoxy-D-ribose 1-phosphate (R01969, EC 2.4.2.1). Catalysed by purine-nucleoside phosphorylase: PNP.
- Dihydrofolate <=> Folate. Dihydrofolate + NAD+ <=> Folate + NADH + H+ (R02235, EC 1.5.1.3). Catalysed by dihydrofolate reductase: DHFR.
- Folate <=> Tetrahydrofolate. Tetrahydrofolate + 2 NAD+ <=> Folate + 2 NADH + 2 H+ (R00937, EC 1.5.1.3). Catalysed by dihydrofolate reductase: DHFR.
- Tetrahydrofolate <=> 10-Formyltetrahydrofolate. 10-Formyltetrahydrofolate + NADP+ + H2O <=> Tetrahydrofolate + CO2 + NADPH + H+ (R00941, EC 1.5.1.6). Catalysed by formyltetrahydrofolate dehydrogenase: ALDH1L2 (100946787), ALDH1L1 (100948849).
- 5,10-Methylenetetrahydrofolate <=> 5-Methyltetrahydrofolate. 5-Methyltetrahydrofolate + NADP+ <=> 5,10-Methylenetetrahydrofolate + NADPH + H+ (R01224, EC 1.5.1.53). Catalysed by methylenetetrahydrofolate reductase (NADPH): MTHFR (100960485).
- Tetrahydrofolate <=> Folinic acid. Folinic acid + L-Glutamate <=> Tetrahydrofolate + N-Formyl-L-glutamate (R03189, EC 2.1.2.5). Catalysed by glutamate formiminotransferase / formiminotetrahydrofolate cyclodeaminase: FTCD.
- Folinic acid <=> 5,10-Methenyltetrahydrofolate. ATP + Folinic acid + H+ <=> ADP + Orthophosphate + 5,10-Methenyltetrahydrofolate (R02301, EC 6.3.3.2). Catalysed by 5-formyltetrahydrofolate cyclo-ligase: MTHFS (105886483).
- 5,10-Methenyltetrahydrofolate <=> 5-Formiminotetrahydrofolate. 5-Formiminotetrahydrofolate + H+ <=> 5,10-Methenyltetrahydrofolate + Ammonia (R02302, EC 4.3.1.4). Catalysed by glutamate formiminotransferase / formiminotetrahydrofolate cyclodeaminase: FTCD.
- Tetrahydrofolate <=> 10-Formyltetrahydrofolate. L-Methionyl-tRNA + 10-Formyltetrahydrofolate <=> Tetrahydrofolate + N-Formylmethionyl-tRNA (R03940, EC 2.1.2.9). Catalysed by methionyl-tRNA formyltransferase: MTFMT (100952364).
- Tetrahydrofolate <=> 5,10-Methenyltetrahydrofolate. 5'-Phosphoribosylglycinamide + 5,10-Methenyltetrahydrofolate + H2O <=> 5'-Phosphoribosyl-N-formylglycinamide + Tetrahydrofolate (R04326, EC 2.1.2.2). Catalysed by phosphoribosylamine--glycine ligase / phosphoribosylglycinamide formyltransferase / phosphoribosylformylglycinamidine cyclo-ligase: GART.
- Folate <=> Tetrahydrofolate. Tetrahydrofolate + 2 NADP+ <=> Folate + 2 NADPH + 2 H+ (R00940, EC 1.5.1.3). Catalysed by dihydrofolate reductase: DHFR.
- Dihydrofolate <=> Folate. Dihydrofolate + NADP+ <=> Folate + NADPH + H+ (R02236, EC 1.5.1.3). Catalysed by dihydrofolate reductase: DHFR.
- L-Methionine <=> 4-Methylthio-2-oxobutanoic acid. L-Methionine + H2O + Oxygen <=> 4-Methylthio-2-oxobutanoic acid + Ammonia + Hydrogen peroxide (R00648, EC 1.4.3.2). Catalysed by L-amino-acid oxidase: IL4I1.
- Methanethiol <=> Hydrogen sulfide. Methanethiol + Oxygen + H2O <=> Hydrogen sulfide + Formaldehyde + Hydrogen peroxide (R01851, EC 1.8.3.4). Catalysed by methanethiol oxidase: SELENBP1 (100942971).
- Thiosulfate <=> Sulfite. Thiosulfate + Cyanide ion <=> Sulfite + Thiocyanate (R01931, EC 2.8.1.1). Catalysed by thiosulfate/3-mercaptopyruvate sulfurtransferase: TST, MPST.
- ADP <=> AMP. ADP + H2O <=> AMP + Orthophosphate (R00122, EC 3.6.1.5). Catalysed by apyrase: ENTPD1, ENTPD8, ENTPD3.
- AMP <=> Adenosine. ATP + Adenosine <=> ADP + AMP (R00185, EC 2.7.1.20). Catalysed by adenosine kinase: ADK (100965997).
- Adenosine <=> Adenine. Adenosine + Orthophosphate <=> Adenine + alpha-D-Ribose 1-phosphate (R01561, EC 2.4.2.1). Catalysed by purine-nucleoside phosphorylase: PNP; purine-nucleoside/S-methyl-5'-thioadenosine phosphorylase / adenosine deaminase: LACC1.
- AMP <=> Adenine. AMP + Diphosphate <=> Adenine + 5-Phospho-alpha-D-ribose 1-diphosphate (R00190, EC 2.4.2.7). Catalysed by adenine phosphoribosyltransferase: APRT (100959178).
- P1,P4-Bis(5'-adenosyl)tetraphosphate <=> ATP. P1,P4-Bis(5'-adenosyl)tetraphosphate + H2O <=> ATP + AMP (R00184, EC 3.6.1.17). Catalysed by bis(5'-nucleosidyl)-tetraphosphatase: NUDT2 (100959596).
- ATP <=> AMP. ATP + H2O <=> AMP + Diphosphate (R00087, EC 3.6.1.9). Catalysed by ectonucleotide pyrophosphatase/phosphodiesterase family member 1/3: ENPP1, ENPP3.
- ATP <=> 3',5'-Cyclic AMP. ATP <=> 3',5'-Cyclic AMP + Diphosphate (R00089, EC 4.6.1.1). Catalysed by adenylate cyclase 1: ADCY1; adenylate cyclase 2: ADCY2; adenylate cyclase 3: ADCY3; adenylate cyclase 4: ADCY4; adenylate cyclase 5: ADCY5; adenylate cyclase 6: ADCY6; adenylate cyclase 7: ADCY7; adenylate cyclase 8: ADCY8; adenylate cyclase 9: ADCY9; adenylate cyclase 10: 100952087, ADCY10.
- 3',5'-Cyclic AMP <=> AMP. 3',5'-Cyclic AMP + H2O <=> AMP (R00191, EC 3.1.4.17, 3.1.4.53). Catalysed by cAMP-specific phosphodiesterase 4: PDE4B (100953521), 100954042, PDE4C (100957460), PDE4A (100961249); cGMP-inhibited 3',5'-cyclic phosphodiesterase B: PDE3B; dual 3',5'-cyclic-AMP and -GMP phosphodiesterase 11: PDE11A; calcium/calmodulin-dependent 3',5'-cyclic nucleotide phosphodiesterase: PDE1B, PDE1A, PDE1C; cGMP-dependent 3',5'-cyclic phosphodiesterase: PDE2A; high affinity cAMP-specific 3',5'-cyclic phosphodiesterase 7: PDE7A (100946021), PDE7B (100962167); high affinity cAMP-specific and IBMX-insensitive 3',5'-cyclic phosphodiesterase 8: PDE8B (100956143), PDE8A (100960650); cAMP and cAMP-inhibited cGMP 3',5'-cyclic phosphodiesterase 10: PDE10A; cGMP-inhibited 3',5'-cyclic phosphodiesterase A: PDE3A.
- dATP <=> dADP. dATP + Pyruvate <=> dADP + Phosphoenolpyruvate (R01138, EC 2.7.1.40). Catalysed by pyruvate kinase: PKM; pyruvate kinase isozymes R/L: PKLR.
- dADP <=> dAMP. ATP + dAMP <=> ADP + dADP (R01547, EC 2.7.4.3). Catalysed by adenylate kinase: AK2, AK5, AK7, AK4, AK8, AK1, 111727845; adenylate kinase: AK6; adenylate/nucleoside-diphosphate kinase: AK9.
- dAMP <=> Deoxyadenosine. dAMP + H2O <=> Deoxyadenosine + Orthophosphate (R02088, EC 3.1.3.5, 3.1.3.89). Catalysed by 5'-nucleotidase: NT5C1A, NT5M, NT5C, NT5C2, NT5C1B; 5'-deoxynucleotidase: HDDC2; 5'-nucleotidase: NT5E.
- Deoxyadenosine <=> Deoxyinosine. Deoxyadenosine + H2O <=> Deoxyinosine + Ammonia (R02556, EC 3.5.4.4). Catalysed by adenosine deaminase: ADA; adenosine deaminase CECR1: ADA2.
- Deoxyadenosine <=> Adenine. Deoxyadenosine + Orthophosphate <=> Adenine + 2-Deoxy-D-ribose 1-phosphate (R02557, EC 2.4.2.1). Catalysed by purine-nucleoside phosphorylase: PNP.
- dAMP <=> Deoxyadenosine. ATP + Deoxyadenosine <=> ADP + dAMP (R02089, EC 2.7.1.76). Catalysed by deoxycitidine/deoxyadenosine/deoxyguanosine kinase: DCK.
- Sulfite <=> Sulfate. Sulfite + Oxygen + H2O <=> Sulfate + Hydrogen peroxide (R00533, EC 1.8.3.1). Catalysed by sulfite oxidase: SUOX (100965400).
- Hydrogen sulfide <=> S-Sulfanylglutathione. Hydrogen sulfide + Glutathione + Quinone <=> S-Sulfanylglutathione + Hydroquinone (R11929, EC 1.8.5.8). Catalysed by eukaryotic sulfide quinone oxidoreductase: SQOR (100946734).
- S-Sulfanylglutathione <=> Sulfite. S-Sulfanylglutathione + Oxygen + H2O <=> Glutathione + Sulfite (R08678, EC 1.13.11.18). Catalysed by sulfur dioxygenase: ETHE1 (100950974).
- Cob(I)yrinate a,c diamide <=> Adenosyl cobyrinate a,c diamide. Cob(I)yrinate a,c diamide + ATP <=> Adenosyl cobyrinate a,c diamide + Triphosphate (R05220, EC 2.5.1.17). Catalysed by cob(I)alamin adenosyltransferase: MMAB.
- 1-(5'-Phosphoribosyl)-5-amino-4-imidazolecarboxamide <=> 5-Amino-4-imidazolecarboxyamide. 1-(5'-Phosphoribosyl)-5-amino-4-imidazolecarboxamide + Diphosphate <=> 5-Amino-4-imidazolecarboxyamide + 5-Phospho-alpha-D-ribose 1-diphosphate (R04378, EC 2.4.2.7). Catalysed by adenine phosphoribosyltransferase: APRT.
- Hypoxanthine <=> Deoxyinosine. Deoxyinosine + Orthophosphate <=> Hypoxanthine + 2-Deoxy-D-ribose 1-phosphate (R02748, EC 2.4.2.1). Catalysed by purine-nucleoside phosphorylase: PNP.
- IMP <=> Hypoxanthine. IMP + Diphosphate <=> Hypoxanthine + 5-Phospho-alpha-D-ribose 1-diphosphate (R01132, EC 2.4.2.8). Catalysed by hypoxanthine phosphoribosyltransferase: HPRT1.
- IMP <=> GMP. IMP + Ammonia + NADP+ <=> GMP + NADPH + H+ (R01134, EC 1.7.1.7). Catalysed by GMP reductase: GMPR2 (100945966), GMPR (100964673).
- Dimethylallyl diphosphate <=> tRNA containing 6-isopentenyladenosine. Dimethylallyl diphosphate + tRNA adenine <=> Diphosphate + tRNA containing 6-isopentenyladenosine (R01122, EC 2.5.1.75). Catalysed by tRNA dimethylallyltransferase: TRIT1 (100945300).
- 3-Methyl-2-oxobutanoic acid <=> [Dihydrolipoyllysine-residue (2-methylpropanoyl)transferase] S-(2-methylpropanoyl)dihydrolipoyllysine. 3-Methyl-2-oxobutanoic acid + Enzyme N6-(lipoyl)lysine <=> [Dihydrolipoyllysine-residue (2-methylpropanoyl)transferase] S-(2-methylpropanoyl)dihydrolipoyllysine + CO2 (R01701, EC 1.2.4.4). Catalysed by 2-oxoisovalerate dehydrogenase E1 component subunit alpha: BCKDHA; 2-oxoisovalerate dehydrogenase E1 component subunit beta: BCKDHB.
- 2-Oxobutanoate <=> 2-(alpha-Hydroxypropyl)thiamine diphosphate. 2-Oxobutanoate + Thiamin diphosphate <=> 2-(alpha-Hydroxypropyl)thiamine diphosphate + CO2 (R10996, EC 1.2.4.4). Catalysed by 2-oxoisovalerate dehydrogenase E1 component subunit alpha: BCKDHA; 2-oxoisovalerate dehydrogenase E1 component subunit beta: BCKDHB.
- 2-(alpha-Hydroxypropyl)thiamine diphosphate <=> Enzyme N6-(S-propyldihydrolipoyl)lysine. 2-(alpha-Hydroxypropyl)thiamine diphosphate + Enzyme N6-(lipoyl)lysine <=> Enzyme N6-(S-propyldihydrolipoyl)lysine + Thiamin diphosphate (R10997, EC 1.2.4.4). Catalysed by 2-oxoisovalerate dehydrogenase E1 component subunit alpha: BCKDHA; 2-oxoisovalerate dehydrogenase E1 component subunit beta: BCKDHB.
- (S)-3-Methyl-2-oxopentanoic acid <=> [Dihydrolipoyllysine-residue (2-methylpropanoyl)transferase] S-(2-methylbutanoyl)dihydrolipoyllysine. (S)-3-Methyl-2-oxopentanoic acid + Enzyme N6-(lipoyl)lysine <=> [Dihydrolipoyllysine-residue (2-methylpropanoyl)transferase] S-(2-methylbutanoyl)dihydrolipoyllysine + CO2 (R04225, EC 1.2.4.4). Catalysed by 2-oxoisovalerate dehydrogenase E1 component subunit alpha: BCKDHA; 2-oxoisovalerate dehydrogenase E1 component subunit beta: BCKDHB.
- (S)-2-Methylbutanoyl-CoA <=> [Dihydrolipoyllysine-residue (2-methylpropanoyl)transferase] S-(2-methylbutanoyl)dihydrolipoyllysine. (S)-2-Methylbutanoyl-CoA + Enzyme N6-(dihydrolipoyl)lysine <=> CoA + [Dihydrolipoyllysine-residue (2-methylpropanoyl)transferase] S-(2-methylbutanoyl)dihydrolipoyllysine (R03174, EC 2.3.1.168). Catalysed by 2-oxoisovalerate dehydrogenase E2 component (dihydrolipoyl transacylase): DBT.
- D-Fructose <=> D-Fructose 6-phosphate. ATP + D-Fructose <=> ADP + D-Fructose 6-phosphate (R00760, EC 2.7.1.1). Catalysed by hexokinase: HKDC1, HK3, HK2, HK1.
- D-Fructose <=> D-Fructose 1-phosphate. ATP + D-Fructose <=> ADP + D-Fructose 1-phosphate (R00866, EC 2.7.1.3). Catalysed by ketohexokinase: KHK (100952079).
- D-Fructose 1-phosphate <=> Glycerone phosphate. D-Fructose 1-phosphate <=> Glycerone phosphate + D-Glyceraldehyde (R02568, EC 4.1.2.13). Catalysed by fructose-bisphosphate aldolase, class I: ALDOC, ALDOB, ALDOA.
- alpha-D-Glucose <=> beta-D-Glucose (R01602, EC 5.1.3.3). Catalysed by aldose 1-epimerase: GALM.
- beta-D-Glucose <=> beta-D-Glucose 6-phosphate. ATP + beta-D-Glucose <=> ADP + beta-D-Glucose 6-phosphate (R01600, EC 2.7.1.1, 2.7.1.2). Catalysed by hexokinase: HKDC1, HK3, HK2, HK1; glucokinase: GCK.
- beta-D-Glucose <=> beta-D-Glucose 6-phosphate. beta-D-Glucose + ADP <=> beta-D-Glucose 6-phosphate + AMP (R09086, EC 2.7.1.147). Catalysed by ADP-dependent glucokinase: ADPGK.
- alpha-D-Glucose <=> Dextrin. Dextrin + H2O <=> D-Glucose + Dextrin (R01791, EC 3.2.1.10, 3.2.1.3). Catalysed by sucrase-isomaltase: SI (100959990); maltase-glucoamylase: MGAM (100967202).
- alpha-D-Glucose 6-phosphate <=> alpha-D-Glucose. alpha-D-Glucose 6-phosphate + H2O <=> alpha-D-Glucose + Orthophosphate (R01788, EC 3.1.3.9). Catalysed by glucose-6-phosphatase: G6PC3 (100941852), G6PC1 (100950588), G6PC2 (100966484).
- (Man)1 (Ser/Thr)1 <=> (GlcNAc)1 (Man)1 (Ser/Thr)1. UDP-N-acetyl-D-glucosamine + G13027 <=> UDP + G13026 (R07619, EC 2.4.1.-). Catalysed by beta-1,2-N-acetylglucosaminyltransferase: POMGNT1 (100953215).
- (GlcNAc)1 (Man)1 (Ser/Thr)1 <=> (GlcNAc)2 (Man)1 (Ser/Thr)1. UDP-N-acetyl-D-glucosamine + G13026 <=> UDP + G13028 (R07621, EC 2.4.1.-). Catalysed by mannosyl alpha-1,6-glycoprotein beta-1,6-N-acetyl-glucosaminyltransferase, isozyme B: MGAT5B.
- CTP <=> CMP. CTP + H2O <=> CMP + Diphosphate (R00515, EC 3.6.1.9, 3.6.1.-). Catalysed by ectonucleotide pyrophosphatase/phosphodiesterase family member 1/3: ENPP1, ENPP3; putative bifunctional nucleoside triphosphate pyrophosphatase / methyltransferase: ASMTL (100945794).
- CMP <=> Cytidine. CMP + H2O <=> Cytidine + Orthophosphate (R00511, EC 3.1.3.5, 3.1.3.91). Catalysed by 5'-nucleotidase: NT5C1A, NT5M, NT5C, NT5C2, NT5C1B; 5'-nucleotidase: NT5E; 7-methylguanosine nucleotidase: NT5C3B (100957308), NT5C3A (100962157).
- Cytidine <=> Uridine. Cytidine + H2O <=> Uridine + Ammonia (R01878, EC 3.5.4.5). Catalysed by cytidine deaminase: CDA (100955712); cytidine deaminase: CDADC1 (100953525).
- Malonate <=> Malonyl-CoA. ATP + Malonate + CoA <=> AMP + Diphosphate + Malonyl-CoA (R12300, EC 6.2.1.76, 6.2.1.-). Catalysed by malonyl-CoA/methylmalonyl-CoA synthetase: ACSF3.
- CMP <=> Cytidine. ATP + Cytidine <=> ADP + CMP (R00513, EC 2.7.1.48). Catalysed by uridine kinase: UCKL1 (100955850), UCK1 (100959048), UCK2 (100967168).
- CMP <=> Cytidine. UTP + Cytidine <=> UDP + CMP (R00516). Catalysed by uridine kinase: UCKL1, UCK1, UCK2.
- CMP <=> Cytidine. GTP + Cytidine <=> GDP + CMP (R00517, EC 2.7.1.48). Catalysed by uridine kinase: UCKL1, UCK1, UCK2.
- CMP <=> Cytidine. dATP + Cytidine <=> dADP + CMP (R01548). Catalysed by uridine kinase: UCKL1, UCK1, UCK2.
- CMP <=> Cytidine. dGTP + Cytidine <=> dGDP + CMP (R02091). Catalysed by uridine kinase: UCKL1, UCK1, UCK2.
- CMP <=> Cytidine. dCTP + Cytidine <=> dCDP + CMP (R02371). Catalysed by uridine kinase: UCKL1, UCK1, UCK2.
- CMP <=> Cytidine. dUTP + Cytidine <=> dUDP + CMP (R02372). Catalysed by uridine kinase: UCKL1, UCK1, UCK2.
- CTP <=> CDP. CTP + H2O <=> CDP + Orthophosphate (R00569, EC 3.6.1.5). Catalysed by apyrase: ENTPD1, ENTPD8, ENTPD3.
- CDP <=> CMP. ATP + CMP <=> ADP + CDP (R00512, EC 2.7.4.14). Catalysed by UMP-CMP kinase: CMPK1, 105886962; UMP-CMP kinase 2, mitochondrial: CMPK2.
- CDP <=> CMP. CDP + H2O <=> CMP + Orthophosphate (R00514, EC 3.6.1.5). Catalysed by apyrase: ENTPD1, ENTPD8, ENTPD3.
- dCTP <=> dCMP. dCTP + H2O <=> dCMP + Diphosphate (R01668, EC 3.6.1.12). Catalysed by dCTP diphosphatase: DCTPP1 (100966488).
- UTP <=> UDP. UTP + H2O <=> UDP + Orthophosphate (R00159, EC 3.6.1.5). Catalysed by apyrase: ENTPD1, ENTPD8, ENTPD3.
- dUDP <=> dUMP. ATP + dUMP <=> ADP + dUDP (R02098, EC 2.7.4.9). Catalysed by dTMP kinase: DTYMK.
- dUMP <=> dCMP. dCMP + H2O <=> dUMP + Ammonia (R01663, EC 3.5.4.12). Catalysed by dCMP deaminase: DCTD (100955140).
- L-Lysine + Biotin <=> Biocytin. Biocytin + H2O <=> Biotin + L-Lysine (R01077, EC 3.5.1.12). Catalysed by biotinidase: BTD (100943917).
- D-Proline <=> 1-Pyrroline-2-carboxylate. D-Proline + Oxygen <=> 1-Pyrroline-2-carboxylate + Hydrogen peroxide (R02894, EC 1.4.3.3). Catalysed by D-amino-acid oxidase: DAO.
- Cadaverine <=> 5-Aminopentanal. Cadaverine + H2O + Oxygen <=> 5-Aminopentanal + Ammonia + Hydrogen peroxide (R06740, EC 1.4.3.21). Catalysed by primary-amine oxidase: 100950894, AOC2 (100951534), 111721718.
- (S)-2,3,4,5-Tetrahydropyridine-2-carboxylate <=> L-Pipecolate. L-Pipecolate + Oxygen <=> (S)-2,3,4,5-Tetrahydropyridine-2-carboxylate + Hydrogen peroxide (R02204, EC 1.5.3.7). Catalysed by sarcosine oxidase / L-pipecolate oxidase: PIPOX.
- L-Serine <=> D-Serine (R00589, EC 5.1.1.18). Catalysed by serine racemase: SRR (100953083).
- L-Serine <=> Dehydroalanine. L-Serine <=> Dehydroalanine + H2O (R00590, EC 4.3.1.17). Catalysed by L-serine/L-threonine ammonia-lyase: SDSL, SDS.
- L-Serine <=> L-Cysteine. L-Serine + Hydrogen sulfide <=> L-Cysteine + H2O (R00891, EC 4.2.1.22). Catalysed by cystathionine beta-synthase: CBS.
- L-Serine <=> 5,10-Methylenetetrahydromethanopterin. L-Serine + 5,6,7,8-Tetrahydromethanopterin <=> 5,10-Methylenetetrahydromethanopterin + Glycine + H2O (R09099, EC 2.1.2.1). Catalysed by glycine hydroxymethyltransferase: SHMT2, SHMT1.
- Chitin <=> N-Acetyl-D-glucosamine. Chitin + H2O <=> N-Acetyl-D-glucosamine + Chitin (R01206, EC 3.2.1.14). Catalysed by chitinase: 100957284, CHIT1 (100957327), 100961912.
- N-Acetyl-D-glucosamine <=> N-Acetyl-D-mannosamine (R01207, EC 5.1.3.8). Catalysed by N-acylglucosamine 2-epimerase: RENBP (100951525).
- Chitin <=> Chitobiose. Chitin + H2O <=> Chitobiose + Chitin (R02334, EC 3.2.1.14). Catalysed by chitinase: 100957284, CHIT1, 100961912.
- Chitobiose <=> N-Acetyl-D-glucosamine. Chitobiose + H2O <=> 2 N-Acetyl-D-glucosamine (R00022, EC 3.2.1.52). Catalysed by hexosaminidase: HEXA, HEXB.
- Uroporphyrinogen I <=> Coproporphyrinogen I. Uroporphyrinogen I <=> Coproporphyrinogen I + 4 CO2 (R04972, EC 4.1.1.37). Catalysed by uroporphyrinogen decarboxylase: UROD.
- Heme <=> Biliverdin. Heme + 3 [Reduced NADPH---hemoprotein reductase] + 3 Oxygen <=> Biliverdin + CO + Fe2+ + 3 [Oxidized NADPH---hemoprotein reductase] + 3 H2O (R00311, EC 1.14.14.18). Catalysed by heme oxygenase 1: HMOX1 (100965040); heme oxygenase 2: HMOX2 (100945366).
- Heme <=> Cytochrome c. Cytochrome c <=> Apocytochrome c + Heme (R02480, EC 4.4.1.17). Catalysed by cytochrome c heme-lyase: 100962375.
- Heme <=> Heme O. Heme + H2O + trans,trans-Farnesyl diphosphate <=> Heme O + Diphosphate (R07411, EC 2.5.1.141). Catalysed by heme o synthase: 100949455.
- Heme O <=> Heme A. Heme O + H2O + 2 Acceptor <=> Heme A + 2 Reduced acceptor (R07412, EC 1.17.99.9). Catalysed by heme a synthase: COX15 (100952076).
